A KEGG organism pathway
Organism: Listeria monocytogenes 08-5578 (serotype 1/2a) (Prokaryotes > Bacteria > Bacilli > Listeria)
The steps and any description are KEGG's general ones. This genome's genes are matched to them by orthology.

[Reactions]
Daidzin => Daidzein. Daidzin + H2O <=> Daidzein + beta-D-Glucose (R13051, EC 3.2.1.21). Catalysed by beta-glucosidase: LM5578_0078, LM5578_1929; beta-glucosidase: LM5578_0406.
Genistin => Genistein. Genistin + H2O <=> Genistein + beta-D-Glucose (R13052, EC 3.2.1.21). Catalysed by beta-glucosidase: LM5578_0078, LM5578_1929; beta-glucosidase: LM5578_0406.
Isoquercitrin => Quercetin. Isoquercitrin + H2O <=> Quercetin + beta-D-Glucose (R13065, EC 3.2.1.21). Catalysed by beta-glucosidase: LM5578_0078, LM5578_1929; beta-glucosidase: LM5578_0406.
Naringenin 7-O-beta-D-glucoside => Naringenin. Naringenin 7-O-beta-D-glucoside + H2O <=> Naringenin + beta-D-Glucose (R13081, EC 3.2.1.21). Catalysed by beta-glucosidase: LM5578_0078, LM5578_1929; beta-glucosidase: LM5578_0406.

The pathway described above: Degradation of flavonoids - Listeria monocytogenes 08-5578 (serotype 1/2a)
KEGG pathway lmn00946
Class: Metabolism > Biosynthesis of other secondary metabolites
